Tetrahydrobiopterin metabolism in Escherichia coli 2850750
Subsystem of AGORA2 Escherichia coli 2850750, a genome-scale metabolic model of Escherichia coli 2850750, version 2.01. It holds 3 reactions and 2 genes.

reaction | equation | compartment | EC | gene rule | PMID
DHPR: 6, 7-Dihydropteridine Reductase | 6,7-dihydrobiopterin + H+ + NADH → NAD+ + 5,6,7,8-tetrahydrobiopterin | cytosol | 1.5.1.34 | EC2850750_RS04195 | -
GTPCI: GTP Cyclohydrolase I | GTP + H2O → 7,8-dihydroneopterin 3-triphosphate(4-) + Formate + H+ | cytosol | 3.5.4.16 | 1116019.3.2552_1.peg | -
r0398: NADPH:6, 7-Dihydropteridine Oxidoreductase Ec:1.5.1.34 | 6,7-dihydrobiopterin + H+ + NADPH → NADP+ + 5,6,7,8-tetrahydrobiopterin | cytosol | - | EC2850750_RS04195 | -